One subsystem of SRR9206144.asm1 (Gibbons-Lab/2021_microbiome_course_data), a genome-scale metabolic model of an organism or community that the file does not name: 4 reactions and 4 genes.
The model file names no subsystems; reactions are grouped by the subsystem or pathway that their identifiers have in BiGG, VMH, KEGG or MetaCyc, so a group may be only a fragment of its pathway.

1. FMN reductase  NADPH dependent
   FMN C17H19N4O9P + H+ + Nicotinamide adenine dinucleotide phosphate - reduced → Flavin mononucleotide reduced C17H21N4O9P + Nicotinamide adenine dinucleotide phosphate  (cytosol)
   Genes: k141_67_67

2. Menaquinol oxidase  71 protons
   2 H+ [cytosol] + Menaquinol 7 [cytosol] + 0.5 O2 [cytosol] → H2O [cytosol] + 2 H+ [extracellular space] + Menaquinone 7 [cytosol]
   Genes: k141_150_24

3. NADH dehydrogenase  Menaquinone 7  no proton
   H+ + Menaquinone 7 + Nicotinamide adenine dinucleotide - reduced → Menaquinol 7 + Nicotinamide adenine dinucleotide  (cytosol)
   Genes: k141_76_60

4. Nitrate reductase
   2 H+ [cytosol] + Menaquinol 7 [cytosol] + Nitrate [cytosol] → H2O [cytosol] + 2 H+ [extracellular space] + Menaquinone 7 [cytosol] + Nitrite [cytosol]
   Genes: k141_26_27

Subsystem: Membrane bioenergetics